# Lipoic acid metabolism - Flavobacterium sp. WV_118_3
KEGG pathway flr00785
Organism: Flavobacterium sp. WV_118_3 (Prokaryotes > Bacteria > Bacteroidota > Flavobacterium)
The steps and any description are KEGG's general ones. This genome's genes are matched to them by orthology.
Only part of this genome's gene assignments is listed here.
Class: Metabolism > Metabolism of cofactors and vitamins

## Lipoic acid biosynthesis, plants and bacteria, octanoyl-ACP => dihydrolipoyl-E2/H (module M00881, complete in this genome)
Step 1: Octanoyl-[acp] => [Lipoyl-carrier protein E2]-N6-octanoyl-L-lysine. Octanoyl-[acp] + Lipoyl-carrier protein E2 <=> [Lipoyl-carrier protein E2]-N6-octanoyl-L-lysine + Acyl-carrier protein (R12427, EC 2.3.1.181). Catalysed by lipoyl(octanoyl) transferase: lipB (ABFU83_11810).
Step 2: [Lipoyl-carrier protein E2]-N6-octanoyl-L-lysine => Enzyme N6-(dihydrolipoyl)lysine. [Lipoyl-carrier protein E2]-N6-octanoyl-L-lysine + [Fe-S] cluster scaffold protein carrying a [4Fe-4S]2+ cluster + 2 S-Adenosyl-L-methionine + 2 Reduced [2Fe-2S] ferredoxin + 8 H+ <=> Enzyme N6-(dihydrolipoyl)lysine + [Fe-S] cluster scaffold protein + 2 Hydrogen sulfide + 4 Fe2+ + 2 L-Methionine + 2 5'-Deoxyadenosine + 2 Oxidized [2Fe-2S] ferredoxin (R12423, EC 2.8.1.8). Catalysed by lipoyl synthase: lipA (ABFU83_01820).
Step 3: From the substrate of step 1: Octanoyl-[acp] => [Glycine cleavage system H]-N6-octanoyl-L-lysine. Octanoyl-[acp] + Glycine cleavage system H <=> [Glycine cleavage system H]-N6-octanoyl-L-lysine + Acyl-carrier protein (R12428, EC 2.3.1.181). Catalysed by lipoyl(octanoyl) transferase: lipB.
Step 4: [Glycine cleavage system H]-N6-octanoyl-L-lysine => Dihydrolipoylprotein. [Glycine cleavage system H]-N6-octanoyl-L-lysine + [Fe-S] cluster scaffold protein carrying a [4Fe-4S]2+ cluster + 2 S-Adenosyl-L-methionine + 2 Reduced [2Fe-2S] ferredoxin + 8 H+ <=> Dihydrolipoylprotein + [Fe-S] cluster scaffold protein + 2 Hydrogen sulfide + 4 Fe2+ + 2 L-Methionine + 2 5'-Deoxyadenosine + 2 Oxidized [2Fe-2S] ferredoxin (R12424, EC 2.8.1.8). Catalysed by lipoyl synthase: lipA.

## Glycine cleavage system (module M00621, complete in this genome)
Step 1: Glycine + Lipoylprotein <=> [Protein]-S8-aminomethyldihydrolipoyllysine + CO2 (R03425, EC 1.4.4.2). Catalysed by glycine cleavage system P protein (glycine dehydrogenase): gcvP (ABFU83_00805).
Step 2: [Protein]-S8-aminomethyldihydrolipoyllysine + Tetrahydrofolate <=> Dihydrolipoylprotein + 5,10-Methylenetetrahydrofolate + Ammonia (R04125, EC 2.1.2.10). Catalysed by glycine cleavage system T protein (aminomethyltransferase): gcvT (ABFU83_05415).
Step 3: Dihydrolipoylprotein <=> Lipoylprotein. Dihydrolipoylprotein + NAD+ <=> Lipoylprotein + NADH + H+ (R03815, EC 1.8.1.4). Catalysed by dihydrolipoyl dehydrogenase: lpdA (ABFU83_05745), lpdA (ABFU83_08360).
Step 4: From the substrate of step 2: Glycine + Tetrahydrofolate => Ammonia + 5,10-Methylenetetrahydrofolate. Glycine + Tetrahydrofolate + NAD+ <=> 5,10-Methylenetetrahydrofolate + Ammonia + CO2 + NADH + H+ (R01221, EC 1.4.1.27). Catalysed by glycine cleavage system P protein (glycine dehydrogenase): gcvP; dihydrolipoyl dehydrogenase: lpdA; glycine cleavage system T protein (aminomethyltransferase): gcvT; glycine cleavage system H protein: gcvH (ABFU83_17050).

## Further reactions
- Pyruvate + Thiamin diphosphate => 2-(alpha-Hydroxyethyl)thiamine diphosphate. Pyruvate + Thiamin diphosphate <=> 2-(alpha-Hydroxyethyl)thiamine diphosphate + CO2 (R00014, EC 1.2.4.1). Catalysed by pyruvate dehydrogenase E1 component subunit alpha: pdhA (ABFU83_00745); pyruvate dehydrogenase E1 component subunit beta: ABFU83_00115.
- 2-(alpha-Hydroxyethyl)thiamine diphosphate + Enzyme N6-(lipoyl)lysine <=> [Dihydrolipoyllysine-residue acetyltransferase] S-acetyldihydrolipoyllysine + Thiamin diphosphate (R03270, EC 1.2.4.1). Catalysed by pyruvate dehydrogenase E1 component subunit alpha: pdhA; pyruvate dehydrogenase E1 component subunit beta: ABFU83_00115.
- Enzyme N6-(dihydrolipoyl)lysine <=> Enzyme N6-(lipoyl)lysine. Enzyme N6-(dihydrolipoyl)lysine + NAD+ <=> Enzyme N6-(lipoyl)lysine + NADH + H+ (R07618, EC 1.8.1.4). Catalysed by dihydrolipoyl dehydrogenase: lpdA.
- 2-Oxoglutarate + Thiamin diphosphate => 3-Carboxy-1-hydroxypropyl-ThPP. 2-Oxoglutarate + Thiamin diphosphate <=> 3-Carboxy-1-hydroxypropyl-ThPP + CO2 (R00621, EC 1.2.4.2). Catalysed by 2-oxoglutarate dehydrogenase E1 component: ABFU83_13730.
- 3-Carboxy-1-hydroxypropyl-ThPP + Enzyme N6-(lipoyl)lysine <=> [Dihydrolipoyllysine-residue succinyltransferase] S-succinyldihydrolipoyllysine + Thiamin diphosphate (R03316, EC 1.2.4.2). Catalysed by 2-oxoglutarate dehydrogenase E1 component: ABFU83_13730.
- [Dihydrolipoyllysine-residue succinyltransferase] S-glutaryldihydrolipoyllysine => Enzyme N6-(dihydrolipoyl)lysine + Glutaryl-CoA. Glutaryl-CoA + Enzyme N6-(dihydrolipoyl)lysine <=> CoA + [Dihydrolipoyllysine-residue succinyltransferase] S-glutaryldihydrolipoyllysine (R02571, EC 2.3.1.61). Catalysed by 2-oxoglutarate dehydrogenase E2 component (dihydrolipoamide succinyltransferase): ABFU83_02300.
- [Dihydrolipoyllysine-residue succinyltransferase] S-succinyldihydrolipoyllysine => Succinyl-CoA + Enzyme N6-(dihydrolipoyl)lysine. Succinyl-CoA + Enzyme N6-(dihydrolipoyl)lysine <=> CoA + [Dihydrolipoyllysine-residue succinyltransferase] S-succinyldihydrolipoyllysine (R02570, EC 2.3.1.61). Catalysed by 2-oxoglutarate dehydrogenase E2 component (dihydrolipoamide succinyltransferase): ABFU83_02300.

## Modules complete in this genome
- Glycine cleavage system (M00621)
- Lipoic acid biosynthesis, plants and bacteria, octanoyl-ACP => dihydrolipoyl-E2/H (M00881)
